A KEGG organism pathway
Organism: Brucella anthropi ATCC 49188 (Prokaryotes > Bacteria > Alphaproteobacteria > Brucella)
Genes are placed on KEGG's reference pathway by orthology. The organism may not use every step.

Reaction sequence 1 (genes listed for only part of it)
Step 1: D-Glyceraldehyde 3-phosphate + Pyruvate <=> 1-Deoxy-D-xylulose 5-phosphate. Pyruvate + D-Glyceraldehyde 3-phosphate <=> 1-Deoxy-D-xylulose 5-phosphate + CO2 (R05636, EC 2.2.1.7). Catalysed by 1-deoxy-D-xylulose-5-phosphate synthase: Oant_0547.
Step 2: 1-Deoxy-D-xylulose 5-phosphate => 2-C-Methyl-D-erythritol 4-phosphate. Reaction R05688. No gene is listed for this step.
Step 3: 2-C-Methyl-D-erythritol 4-phosphate => 4-(Cytidine 5'-diphospho)-2-C-methyl-D-erythritol. 2-C-Methyl-D-erythritol 4-phosphate + CTP <=> 4-(Cytidine 5'-diphospho)-2-C-methyl-D-erythritol + Diphosphate (R05633, EC 2.7.7.60). Catalysed by 2-C-methyl-D-erythritol 4-phosphate cytidylyltransferase / 2-C-methyl-D-erythritol 2,4-cyclodiphosphate synthase: Oant_2069.
Step 4: 4-(Cytidine 5'-diphospho)-2-C-methyl-D-erythritol => 2-Phospho-4-(cytidine 5'-diphospho)-2-C-methyl-D-erythritol. 4-(Cytidine 5'-diphospho)-2-C-methyl-D-erythritol + ATP <=> 2-Phospho-4-(cytidine 5'-diphospho)-2-C-methyl-D-erythritol + ADP (R05634, EC 2.7.1.148). Catalysed by 4-diphosphocytidyl-2-C-methyl-D-erythritol kinase: Oant_0512.
Step 5: 2-Phospho-4-(cytidine 5'-diphospho)-2-C-methyl-D-erythritol => 2-C-Methyl-D-erythritol 2,4-cyclodiphosphate. 2-Phospho-4-(cytidine 5'-diphospho)-2-C-methyl-D-erythritol <=> 2-C-Methyl-D-erythritol 2,4-cyclodiphosphate + CMP (R05637, EC 4.6.1.12). Catalysed by 2-C-methyl-D-erythritol 4-phosphate cytidylyltransferase / 2-C-methyl-D-erythritol 2,4-cyclodiphosphate synthase: Oant_2069.
Step 6: 2-C-Methyl-D-erythritol 2,4-cyclodiphosphate => 1-Hydroxy-2-methyl-2-butenyl 4-diphosphate. 2-C-Methyl-D-erythritol 2,4-cyclodiphosphate + 2 Reduced ferredoxin <=> 1-Hydroxy-2-methyl-2-butenyl 4-diphosphate + H2O + 2 Oxidized ferredoxin (R08689, EC 1.17.7.1). Catalysed by (E)-4-hydroxy-3-methylbut-2-enyl-diphosphate synthase: Oant_1123. Alternatively: 1-Hydroxy-2-methyl-2-butenyl 4-diphosphate + H2O + Oxidized flavodoxin <=> 2-C-Methyl-D-erythritol 2,4-cyclodiphosphate + Reduced flavodoxin (R10859, EC 1.17.7.3). Catalysed by (E)-4-hydroxy-3-methylbut-2-enyl-diphosphate synthase: Oant_1123.
Step 7: 1-Hydroxy-2-methyl-2-butenyl 4-diphosphate => Isopentenyl diphosphate. 1-Hydroxy-2-methyl-2-butenyl 4-diphosphate + 2 Reduced ferredoxin + 2 H+ <=> Isopentenyl diphosphate + 2 Oxidized ferredoxin + H2O (R05884, EC 1.17.7.4). Catalysed by 4-hydroxy-3-methylbut-2-en-1-yl diphosphate reductase: Oant_0589.
Step 8: Isopentenyl diphosphate <=> Dimethylallyl diphosphate. Reaction R01123. No gene is listed for this step.

Reaction sequence 2 (genes listed for only part of it)
Step 1: Dimethylallyl diphosphate + Isopentenyl diphosphate => Geranyl diphosphate. Dimethylallyl diphosphate + Isopentenyl diphosphate <=> Diphosphate + Geranyl diphosphate (R01658, EC 2.5.1.1). Catalysed by farnesyl diphosphate synthase: Oant_1126.
Step 2: Geranyl diphosphate + Isopentenyl diphosphate => trans,trans-Farnesyl diphosphate. Geranyl diphosphate + Isopentenyl diphosphate <=> Diphosphate + trans,trans-Farnesyl diphosphate (R02003, EC 2.5.1.10). Catalysed by farnesyl diphosphate synthase: Oant_1126.
Step 3: trans,trans-Farnesyl diphosphate + Isopentenyl diphosphate => Geranylgeranyl diphosphate. Reaction R02061. No gene is listed for this step.

Further reactions
- Acetyl-CoA <=> Acetoacetyl-CoA. 2 Acetyl-CoA <=> CoA + Acetoacetyl-CoA (R00238, EC 2.3.1.9). Catalysed by acetyl-CoA C-acetyltransferase: Oant_1130, Oant_3107, Oant_4032.
- trans-Anhydromevalonate 5-phosphate => Isopentenyl phosphate. trans-Anhydromevalonate 5-phosphate <=> Isopentenyl phosphate + CO2 (R12895, EC 4.1.1.126). Catalysed by flavin prenyltransferase: Oant_3119, Oant_4700.
- 1-Hydroxy-2-methyl-2-butenyl 4-diphosphate => Dimethylallyl diphosphate. Dimethylallyl diphosphate + 2 Oxidized ferredoxin + H2O <=> 1-Hydroxy-2-methyl-2-butenyl 4-diphosphate + 2 Reduced ferredoxin + 2 H+ (R08210, EC 1.17.7.4). Catalysed by 4-hydroxy-3-methylbut-2-en-1-yl diphosphate reductase: Oant_0589.
- trans,trans-Farnesyl diphosphate => di-trans,poly-cis-Undecaprenyl diphosphate. trans,trans-Farnesyl diphosphate + 8 Isopentenyl diphosphate <=> di-trans,poly-cis-Undecaprenyl diphosphate + 8 Diphosphate (R06447, EC 2.5.1.31). Catalysed by undecaprenyl diphosphate synthase: Oant_2033.
- trans,trans-Farnesyl diphosphate => all-trans-Octaprenyl diphosphate. trans,trans-Farnesyl diphosphate + 5 Isopentenyl diphosphate <=> all-trans-Octaprenyl diphosphate + 5 Diphosphate (R09248, EC 2.5.1.90). Catalysed by octaprenyl-diphosphate synthase: Oant_0519.

Name of this pathway: Terpenoid backbone biosynthesis - Brucella anthropi ATCC 49188
KEGG pathway oan00900
Class: Metabolism > Metabolism of terpenoids and polyketides

Terpenoids, also known as isoprenoids, are a large class of natural products consisting of isoprene (C5) units. There are two biosynthetic pathways, the mevalonate pathway and the non-mevalonate pathway or the MEP/DOXP pathway, for the terpenoid building blocks: isopentenyl diphosphate (IPP) and dimethylallyl diphosphate (DMAPP). The action of prenyltransferases then generates higher-order building blocks: geranyl diphosphate (GPP), farsenyl diphosphate (FPP), and geranylgeranyl diphosphate (GGPP), which are the precursors of monoterpenoids (C10), sesquiterpenoids (C15), and diterpenoids (C20), respectively. Condensation of these building blocks gives rise to the precursors of sterols (C30) and carotenoids (C40). The MEP/DOXP pathway is absent in higher animals and fungi, but in green plants the MEP/DOXP and mevalonate pathways co-exist in separate cellular compartments. The MEP/DOXP pathway, operating in the plastids, is responsible for the formation of essential oil monoterpenes and linalyl acetate, some sesquiterpenes, diterpenes, and carotenoids and phytol. The mevalonate pathway, operating in the cytosol, gives rise to triterpenes, sterols, and most sesquiterpenes.
